A KEGG organism pathway
Organism: Leptospira interrogans serovar Linhai (Prokaryotes > Bacteria > Spirochaetota > Leptospira)
The steps and any description are KEGG's general ones. This genome's genes are matched to them by orthology.

Reaction sequence 1 (genes listed for only part of it)
(1) Chorismate => 3-[(1-Carboxyvinyl)oxy]benzoate. Chorismate <=> 3-[(1-Carboxyvinyl)oxy]benzoate + H2O (R10666, EC 4.2.1.151). Catalysed by chorismate dehydratase: LIL_11996.
(2) 3-[(1-Carboxyvinyl)oxy]benzoate => 6-Amino-6-deoxyfutalosine. Reaction R10667. No gene is listed for this step.
(3) 6-Amino-6-deoxyfutalosine => Dehypoxanthine futalosine. Reaction R10668. No gene is listed for this step.
(4) Dehypoxanthine futalosine => Cyclic dehypoxanthine futalosine. Dehypoxanthine futalosine + S-Adenosyl-L-methionine <=> Cyclic dehypoxanthine futalosine + 5'-Deoxyadenosine + L-Methionine (R08588, EC 1.21.98.1). Catalysed by cyclic dehypoxanthinyl futalosine synthase: thiH (LIL_11422).
(5) Cyclic dehypoxanthine futalosine => 1,4-Dihydroxy-6-naphthoate. Cyclic dehypoxanthine futalosine <=> 1,4-Dihydroxy-6-naphthoate + Glycerone (R08589, EC 4.1.99.29). Catalysed by 5,8-dihydroxy-2-naphthoate synthase: LIL_20004.

Further reactions
- 4-Hydroxybenzoate + all-trans-Polyprenyl diphosphate => 4-Hydroxy-3-polyprenylbenzoate. all-trans-Polyprenyl diphosphate + 4-Hydroxybenzoate <=> 4-Hydroxy-3-polyprenylbenzoate + Diphosphate (R05000, EC 2.5.1.39). Catalysed by 4-hydroxybenzoate polyprenyltransferase: ubiA (LIL_11729).
- 2-Methoxy-6-all-trans-polyprenyl-1,4-benzoquinol => 5-Methoxy-2-methyl-3-(all-trans-polyprenyl)benzene-1,4-diol. S-Adenosyl-L-methionine + 2-Methoxy-6-all-trans-polyprenyl-1,4-benzoquinol <=> S-Adenosyl-L-homocysteine + 5-Methoxy-2-methyl-3-(all-trans-polyprenyl)benzene-1,4-diol (R09737, EC 2.1.1.201). Catalysed by demethylmenaquinone methyltransferase / 2-methoxy-6-polyprenyl-1,4-benzoquinol methylase: ubiE3 (LIL_20182).
- Demethylmenaquinol => Menaquinol. Demethylmenaquinol + S-Adenosyl-L-methionine <=> Menaquinol + S-Adenosyl-L-homocysteine (R09736, EC 2.1.1.163). Catalysed by demethylmenaquinone methyltransferase / 2-methoxy-6-polyprenyl-1,4-benzoquinol methylase: ubiE3.
- 4-Hydroxy-3-polyprenylbenzoate => 2-Polyprenylphenol. 2-Polyprenylphenol + CO2 <=> 4-Hydroxy-3-polyprenylbenzoate (R04985, EC 4.1.1.98). Catalysed by flavin prenyltransferase: ubiX (LIL_11728).
- 2-Polyprenyl-6-methoxy-1,4-benzoquinone + S-Adenosyl-L-methionine <=> 2-Polyprenyl-3-methyl-6-methoxy-1,4-benzoquinone + S-Adenosyl-L-homocysteine (R08774). Catalysed by demethylmenaquinone methyltransferase / 2-methoxy-6-polyprenyl-1,4-benzoquinol methylase: ubiE3.

Name of this pathway: Ubiquinone and other terpenoid-quinone biosynthesis - Leptospira interrogans serovar Linhai
KEGG pathway lis00130
Class: Metabolism > Metabolism of cofactors and vitamins

Ubiquinone (UQ), also called coenzyme Q, and plastoquinone (PQ) are electron carriers in oxidative phosphorylation and photosynthesis, respectively. The quinoid nucleus of ubiquinone is derived from the shikimate pathway; 4-hydroxybenzoate is directly formed from chorismate in bacteria, while it can be formed from either chorismate or tyrosine in yeast. The following biosynthesis of terpenoid moiety involves reactions of prenylation, decarboxylation, and three hydroxylations alternating with three methylations. The order of these reactions are somewhat different between bacteria and yeast. Phylloquinone (vitamin K1), menaquinone (vitamin K2), and tocopherol (vitamin E) are fat-soluble vitamins. Phylloquinone is a compound present in all photosynthetic plants serving as a cofactor for photosystem I-mediated electron transport. Menaquinone is an obligatory component of the electron-transfer pathway in bacteria.
